Methionine and cysteine metabolism in Streptococcus agalactiae GB00614
Subsystem of AGORA2 Streptococcus agalactiae GB00614, a genome-scale metabolic model of Streptococcus agalactiae GB00614, version 2.01. It holds 24 reactions and 31 genes.

1. homoserine O-trans-acetylase (HSERTA), EC 2.3.1.31
   Acetyl-CoA + L-homoserine <-> O-Acetyl-L-homoserine + CoA  (cytosol)
   MetaNetX MNXR3046

2. O-Acetyl-L-homoserine acetate-lyase (AHSERL3), EC 2.5.1.49
   O-Acetyl-L-homoserine + Reduced thioredoxin + thiosulfate(2-) <-> Acetate + H+ + L-homocysteine + Sulfite + Oxidized thioredoxin  (cytosol)
   MetaNetX MNXR93985

3. cysteine synthase (Thiosulfate) (CYSS3r), EC 2.5.1.47
   O-Acetyl-L-serine + Reduced thioredoxin + thiosulfate(2-) <-> Acetate + L-cysteine + H+ + Sulfite + Oxidized thioredoxin  (cytosol)
   Genes: SAG0333_RS114625
   MetaNetX MNXR82091

4. Cysteine Desulfhydrase (CYSDS), EC 4.4.1.1
   L-cysteine + H2O -> Hydrogen sulfide + Ammonium + Pyruvate  (cytosol)
   Genes: SAG0333_RS117355 or WP_000568324.1
   MetaNetX MNXR82085

5. cysteine synthase (CYSS), EC 2.5.1.47
   O-Acetyl-L-serine + Hydrogen sulfide -> Acetate + L-cysteine + H+  (cytosol)
   Genes: 1154924.3.1459_5.peg
   MetaNetX MNXR30965

6. 3-sulfolactate bisulfite-lyase (SLBSL)
   3-Sulfolactate <-> H+ + Pyruvate + Sulfite  (cytosol)
   Genes: gloA or SAG0333_RS114840

7. 3-Mercaptopyruvate:Cyanide Sulfurtransferase (HMR_6515), EC 2.8.1.2
   3-mercaptopyruvate + Sulfite -> Pyruvate + thiosulfate(2-)  (cytosol)
   Genes: WP_000009965.1 or SAG0333_RS120425
   Rhea 21743; KEGG R03105

8. L-methionine-S-oxide reductase, reversible (METSOXR1r), EC 1.8.4.13, 1.8.4.14
   L-Methionine Sulfoxide + Reduced thioredoxin <-> H2O + L-methionine + Oxidized thioredoxin  (cytosol)
   Genes: SAG0333_RS114965
   MetaNetX MNXR83306

9. Methionine Adenosyltransferase (METAT), EC 2.5.1.6
   ATP + H2O + L-methionine -> S-Adenosyl-L-methionine + phosphate + Diphosphate  (cytosol)
   Genes: SAG0333_RS113580 or SAG0333_RS117985
   Rhea 21083; KEGG R00177; MetaNetX MNXR101407

10. Methyltransferase (5MTHCYST), EC 2.1.1.-
   5 Methyltetrahydropteroyltri L glutamate + S-Adenosyl-L-homocysteine + H+ <-> S-Adenosyl-L-methionine + Tetrahydropteroyltri L glutamate  (cytosol)
   Genes: WP_000241559.1 or SAG0333_RS120985
   MetaNetX MNXR29256

11. S-adenosyl-L-methionine:S-adenosyl-L-methionine 3-amino-3-carboxypropyltransferase (AMTH3A3CPT)
   3 S-Adenosyl-L-methionine <-> 3 5-Methylthioadenosine + 4 H+ + Nicotianamine  (cytosol)
   Genes: SAG0333_RS114625

12. homocysteine S-methyltransferase (HCYSMT), EC 2.1.1.10
   S-Adenosyl-L-methionine + L-homocysteine -> S-Adenosyl-L-homocysteine + H+ + L-methionine  (cytosol)
   Genes: 1154924.3.915.peg
   MetaNetX MNXR2929

13. Adenosylhomocysteinase (AHC), EC 3.3.1.1
   S-Adenosyl-L-homocysteine + H2O <-> Adenosine + L-homocysteine  (cytosol)
   Genes: WP_000128173.1 or WP_000158740.1 or SAG0333_RS112495
   MetaNetX MNXR578

14. Cystathionine Beta-Synthase (CYSTS), EC 4.2.1.22
   L-homocysteine + L-serine -> L-cystathionine + H2O  (cytosol)
   Genes: 1154924.3.1459_5.peg
   Rhea 10115; KEGG R01290; MetaNetX MNXR97019

15. cystathionine b-lyase (CYSTL), EC 4.4.1.8
   L-cystathionine + H2O -> L-homocysteine + Ammonium + Pyruvate  (cytosol)
   Genes: 1154924.3.892_18.peg
   MetaNetX MNXR93712

16. Homocysteine Methyltransferase (HCYSMT2), EC 2.1.1.10
   L-homocysteine + S-Methyl-L-methionine -> H+ + 2 L-methionine  (cytosol)
   Genes: WP_000532341.1 or SAG0333_RS117250
   MetaNetX MNXR2930

17. 5-MethyltetrahydrofolateL-homocysteine S-methyltransferase (METSr), EC 2.1.1.13
   5-Methyltetrahydrofolate + L-homocysteine <-> H+ + L-methionine + 5,6,7,8-Tetrahydrofolate  (cytosol)
   MetaNetX MNXR3495

18. 5 methyltetrahydropteroyltriglutamate homocysteine S methyltransferase (MTHPTGHM), EC 2.1.1.14
   5 Methyltetrahydropteroyltri L glutamate + L-homocysteine -> L-methionine + Tetrahydropteroyltri L glutamate  (cytosol)
   Genes: 1154924.3.124_18.peg
   MetaNetX MNXR7613

19. S-adenosylhomocysteine nucleosidase reversible (AHCYSNS_r), EC 3.2.2.9
   S-Adenosyl-L-homocysteine + H2O <-> Adenine + S-Ribosyl-L-homocysteine  (cytosol)
   Genes: SAG0333_RS115070 and SAG0333_RS115070
   MetaNetX MNXR579

20. S-ribosylhomocysteine cleavage enzyme (RHCCE), EC 4.4.1.21
   S-Ribosyl-L-homocysteine -> 4,5-dihydroxy-2,3-pentanedione + L-homocysteine  (cytosol)
   Genes: WP_000159885.1 or SAG0333_RS119510
   MetaNetX MNXR4623

21. 3-Mercaptolactate:NAD+ Oxidoreductase (MCLOR), EC 1.1.1.27
   3-Mercaptolactate + NAD+ <-> H+ + 3-mercaptopyruvate + NADH  (cytosol)
   Genes: WP_000197060.1 or QOR44_RS04470 or SAG0333_RS117515 or SAG0333_RS114395
   MetaNetX MNXR69411

22. 3-Mercaptopyruvate Sulfurtransferase (MCPST), EC 2.8.1.2
   hydrogen cyanide + 3-mercaptopyruvate -> H+ + Pyruvate + thiocyanate  (cytosol)
   Genes: SAG0333_RS120425 or WP_000009965.1
   KEGG R03106; MetaNetX MNXR101422

23. Serine acetyltransferase (EC 2.3.1.30) (SERATi)
   Acetyl-CoA + L-serine -> O-Acetyl-L-serine + CoA  (cytosol)
   Genes: 1154924.3.1011_1.peg
   MetaNetX MNXR4808

24. L-Serine Ammonia-Lyase Ec:4.3.1.17 (r0060)
   L-serine -> Ammonium + Pyruvate  (cytosol)
   Genes: SAG0333_RS121225 and SAG0333_RS121230
   MetaNetX MNXR84190